One subsystem of blankName (saracardoso/Metabolic_Models), a genome-scale metabolic model of Homo sapiens: 63 reactions and 50 genes.

reaction | equation | compartment | EC | gene rule | PMID
MAR00457 | ATP + glycerate => 3-phospho-D-glycerate + ADP + H+ | cytosol | 2.7.1.31 | GLYCTK | 16753811, 216417, 2537226, 6252205
MAR03839 | 3-phospho-D-glycerate + NAD+ <=> 3-phosphonooxypyruvate + H+ + NADH | cytosol | 1.1.1.95 | PHGDH or UBAC2 | 14645240
MAR03841 | 3-phosphonooxypyruvate + glutamate <=> 3-phosphoserine + AKG | cytosol | 2.6.1.52 | PSAT1 | 12633500, 6089514
MAR03843 | 3-phosphoserine + H2O => Pi + serine | cytosol | 3.1.3.3 | VPS29 or PSPH | 4307821
MAR03845 | serine + THF <=> 5,10-methylene-THF + glycine + H2O | cytosol | 2.1.2.1 | SHMT1 | 10762066, 6821365, 8505317
MAR03901 | glycine + SAM => H+ + SAH + sarcosine | cytosol | 2.1.1.20 | GNMT | 9597750
MAR04700 | formaldehyde + H+ + NADPH + sarcosine <=> dimethylglycine + H2O + NADP+ | cytosol | 1.5.8.4 | PDPR or DMGDH | -
MAR04582 | arginine + glycine <=> guanidinoacetate + ornithine | cytosol | 2.1.4.1 | GATM | 15465786, 9148748
Formation of Hexanoyl-Glycine | glycine + hexanoyl-CoA => CoA + H+ + Hexanoyl-Glycine | cytosol | 2.3.1.13 | GLYAT | 500826, 8283379, 22133302, 8725270 Closed in the default model.
Formation of Suberyl-Glycine | glycine + Suberyl Coenzyme A => CoA + H+ + Suberyl-Glycine | cytosol | 2.3.1.13 | GLYAT | 2775902, 947635 Closed in the default model.
MAR03883 | serine => H+ + NH3 + pyruvate | cytosol | 4.3.1.17, 4.3.1.19 | SDS or SDSL or SRR | 4433562 Closed in the default model.
MAR04198 | pyruvate + serine => alanine + hydroxypyruvate | cytosol | 2.6.1.51 | AGXT | 10347152, 6469715
MAR04199 | H2O + N-acetyl-L-alanine <=> acetate + alanine | cytosol | 3.5.1.14 | ABHD14A-ACY1 or ACY1 | 9518469
MAR04200 | serine => dehydroalanine + H2O | cytosol | 4.3.1.17, 4.3.1.19 | SDS or SDSL or SRR | 4433562
MAR03974 | dehydroalanine + H2O => H+ + NH3 + pyruvate | cytosol | 4.3.1.17, 4.3.1.19 | SDS or SDSL or SRR | 15618015, 4156834 Closed in the default model.
MAR00460 | ATP + glycerate => 3-phospho-D-glycerate + ADP + H+ | mitochondria | 2.7.1.31 | GLYCTK | 16753811, 216417, 2537226, 6252205
MAR03750 | CoA + H+ + isobutyrylglycine => glycine + isobutyryl-CoA | mitochondria | 2.3.1.13 | GLYAT or GLYATL2 or GLYATL1 | 3707752 Closed in the default model.
MAR03771 | CoA + H+ + isovalerylglycine <=> glycine + isovaleryl-CoA | mitochondria | 2.3.1.13 | GLYAT or GLYATL2 or GLYATL1 | 3707752
MAR03782 | 2-methylbutyryl-CoA + glycine => 2-methylbutyrylglycine + CoA + H+ | mitochondria | 2.3.1.13 | GLYAT or GLYATL2 or GLYATL1 | 3707752 Closed in the default model.
MAR03847 | CoA + L-2-amino-3-oxobutanoic acid <=> acetyl-CoA + glycine | mitochondria | 2.3.1.29 | GCAT | -
Acetylation of Glycine | acetyl-CoA + glycine => CoA + H+ + Acetyl-Glycine | mitochondria | - | - | 24816252
Acetylation of Threonine | acetyl-CoA + threonine => CoA + H+ + Acetyl-Threonine | mitochondria | - | - | 24816252 Closed in the default model.
Acetylation of Homoserine | acetyl-CoA + homoserine => CoA + H+ + Acetylhomoserine | mitochondria | - | - | 24816252 Closed in the default model.
MAR04742 | glycine + H+ + succinyl-CoA => 5-aminolevulinate + CO2 + CoA | mitochondria | 2.3.1.37 | ALAS1 or ALAS2 or CPNE7 | 7592562
MAR04792 | 5,10-methylene-THF + glycine + H2O <=> serine + THF | mitochondria | 2.1.2.1 | SHMT2 | 10762066, 6821365, 8505317
MAR08434 | S-aminomethyldihydrolipoamide + THF => 5,10-methylene-THF + dihydrolipoamide + H+ + NH3 | mitochondria | 1.8.1.4, 2.1.2.10 | DLD and GCSH and AMT and GLDC | -
MAR06409 | H+ + lipoamide + NADH <=> dihydrolipoamide + NAD+ | mitochondria | 1.8.1.4, 2.1.2.10 | DLD and GCSH and AMT and GLDC | 2643922
MAR08436 | S-aminomethyldihydrolipoylprotein + THF => 5,10-methylene-THF + dihydrolipoylprotein + H+ + NH3 | mitochondria | 1.8.1.4, 2.1.2.10 | DLD and GCSH and AMT and GLDC | -
MAR08437 | H+ + lipoylprotein + NADH <=> dihydrolipoylprotein + NAD+ | mitochondria | 1.8.1.4, 2.1.2.10 | DLD and GCSH and AMT and GLDC | -
MAR08433 | glycine + H+ + lipoamide => CO2 + S-aminomethyldihydrolipoamide | mitochondria | 1.8.1.4, 2.1.2.10 | DLD and GCSH and AMT and GLDC | -
MAR08435 | glycine + H+ + lipoylprotein => CO2 + S-aminomethyldihydrolipoylprotein | mitochondria | 1.4.4.2 | DLD and GCSH and AMT and GLDC | -
Formation of Propionyl-Glycine | glycine + propanoyl-CoA => CoA + H+ + Propionyl-Glycine | mitochondria | 2.3.1.13 | GLYAT | - Closed in the default model.
Formation of Tiglylglycine | glycine + tiglyl-CoA => CoA + H+ + Tiglyl Glycine | mitochondria | 2.3.1.13 | GLYAT | - Closed in the default model.
MAR03752 | FADH2 + methacrylyl-CoA <=> FAD + isobutyryl-CoA | mitochondria | 1.3.8.5 | ACADSB | -
MAR03772 | 3-methylcrotonoylglycine + CoA + H+ => 3-methylcrotonyl-CoA + glycine | mitochondria | 2.3.1.13 | GLYAT or GLYATL2 or GLYATL1 | 657530, 11406611 Closed in the default model.
MAR03770 | 3-methylcrotonyl-CoA + FADH2 => FAD + isovaleryl-CoA | mitochondria | 1.3.8.5 | ACADSB | - Closed in the default model.
MAR03784 | 2-methylbutyryl-CoA + FAD <=> FADH2 + tiglyl-CoA | mitochondria | 1.3.8.5 | ACADSB | -
MAR03849 | H2O + O2 + sarcosine => formaldehyde + glycine + H2O2 | peroxisome | 1.5.3.1, 1.5.99.1 | SARDH or PIPOX | - Closed in the default model.
MAR04789 | glycine + H2O + O2 => glyoxalate + H+ + H2O2 + NH3 | peroxisome | 1.4.3.3 | DAO | - Closed in the default model.
MAR04791 | alanine + glyoxalate => glycine + pyruvate | peroxisome | 2.6.1.44 | AGXT | - Closed in the default model.
MAR04467 | pyruvate + serine => alanine + hydroxypyruvate | peroxisome | 2.6.1.51 | AGXT | - Closed in the default model.
MAR03852 | aminoacetone + H2O + O2 => H+ + H2O2 + methylglyoxal + NH3 | cytosol | 1.4.3.21 | AOC3 | -
MAR03856 | H+ + methylglyoxal + NADH => D-lactaldehyde + NAD+ | cytosol | 1.1.1.79, 1.1.1.81 | GRHPR | -
MAR03860 | H+ + L-2-amino-3-oxobutanoic acid => aminoacetone + CO2 | mitochondria | - | - | -
MAR03939 | 2-amino-3-oxoadipate + CoA => glycine + succinyl-CoA | mitochondria | 2.3.1.37 | ALAS1 or ALAS2 or CPNE7 | 7592562 Closed in the default model.
MAR04584 | ATP + creatine <=> ADP + creatine-phosphate + H+ | cytosol | 2.7.3.2 | CKM or CKMT2 or CKB or CKMT1A or CKMT1B | -
MAR04696 | choline + NAD+ => betaine_aldehyde + H+ + NADH | cytosol | 1.1.99.1 | CHDH | -
MAR04697 | betaine_aldehyde + H2O + NAD+ => betaine + 2 H+ + NADH | cytosol | 1.2.1.8 | ALDH7A1 | 10505788, 7646513 Closed in the default model.
MAR04699 | betaine + homocysteine => dimethylglycine + methionine | cytosol | 2.1.1.5 | BHMT2 or BHMT | - Closed in the default model.
MAR04698 | betaine_aldehyde + H2O + NADP+ => betaine + 2 H+ + NADPH | cytosol | 1.2.1.8 | ALDH7A1 | 10505788, 7646513
MAR04788 | alanine + glyoxalate => glycine + pyruvate | mitochondria | 2.6.1.44 | AGXT2 or AGXT | -
MAR08439 | dimethylglycine + FAD + H2O => FADH2 + formaldehyde + sarcosine | mitochondria | 1.5.8.4 | DMGDH | -
MAR08441 | choline + FAD => betaine_aldehyde + FADH2 | mitochondria | 1.1.99.1 | CHDH | - Closed in the default model.
MAR08440 | betaine_aldehyde + H2O + NAD+ => betaine + 2 H+ + NADH | mitochondria | 1.2.1.8 | ALDH7A1 | - Closed in the default model.
MAR09718 | ATP + homoserine => ADP + H+ + O-phospho-L-homoserine | cytosol | 2.7.1.39 | - | -
MAR09486 | H2O + O-phospho-L-homoserine => Pi + threonine | cytosol | 4.2.3.1 | THNSL1 | -
MAR04284 | threonine => acetaldehyde + glycine | cytosol | - | - | - Closed in the default model.
MAR04348 | threonine => 2-oxobutyrate + H+ + NH3 | cytosol | 4.3.1.19 | SDS or SDSL | - Closed in the default model.
MAR08442 | 2-oxobutyrate + CoA + NAD+ => CO2 + NADH + propanoyl-CoA | cytosol | 1.2.7.2 | - | - Closed in the default model.
MAR05392 | 6 ATP + 6 glutamate + THF => 6 ADP + 6 H+ + 6 Pi + THF-hexaglutamate | cytosol | 6.3.2.17 | FPGS | 16859665, 2645826, 2695555, 7027025, 7142207
MAR05393 | 6 H2O + THF-hexaglutamate => 6 glutamate + THF | cytosol | 3.4.19.9 | GGH | 12909365, 16859665
MAR07702 | glyoxalate + H+ + NADPH <=> glycolate + NADP+ | cytosol | 1.1.1.79, 1.1.1.81 | GRHPR | -
MAR07703 | glycolate + O2 => glyoxalate + H2O2 | cytosol | 1.1.3.15 | HAO1 or HAO2 | - Closed in the default model.

Subsystem: Glycine, serine and threonine metabolism